# Peroxisome - Helicobacter pylori G27
KEGG pathway hpg04146
Organism: Helicobacter pylori G27 (Prokaryotes > Bacteria > Campylobacterota > Helicobacter)
Projected from a reference pathway through KEGG orthologs, so not all of it need apply to this organism.
Class: Cellular Processes > Transport and catabolism

Genes:
  icd (HPG27_24): isocitrate dehydrogenase [K00031; EC 1.1.1.42]
  HPG27_444: catalase-like protein [K03781; EC 1.11.1.6]
  HPG27_829: catalase [K03781; EC 1.11.1.6]
  HPG27_1008: iron-dependent superoxide dismutase [K04564; EC 1.15.1.1]
